Lactobacillus plantarum WJL (Tjmoutinho/Lactobacillus): Vitamin B6 metabolism
Organism: Lactiplantibacillus plantarum WJL
7 reactions and 4 genes.
The model file names no subsystems; reactions are grouped by the subsystem or pathway that their identifiers have in BiGG, VMH, KEGG or MetaCyc, so a group may be only a fragment of its pathway.

reaction | equation | compartment | EC | gene rule | PMID
rxn01331_c: D-erythrose 4-phosphate:NAD+ oxidoreductase | H2O + NAD + D-Erythrose4-phosphate => NADH + 2 H+ + 4-Phosphoerythronate | cytosol | 1.2.1.72 | 1350466_._4_._peg_._2936 | -
rxn00124_c: ATP:pyridoxal 5'-phosphotransferase | ATP + Pyridoxal <=> ADP + Pyridoxal phosphate + H+ | cytosol | 2.7.1.35 | 1350466_._4_._peg_._2734 | -
rxn03446_c: O-Phospho-4-hydroxy-L-threonine phospho-lyase (adding water) | H2O + 4-(Phosphonooxy)-threonine => Phosphate + 4-Hydroxy-L-threonine | cytosol | 4.2.3.1 | 1350466_._4_._peg_._1421 | -
rxn01396_c: ATP:pyridoxine 5'-phosphotransferase | ATP + Pyridoxol <=> ADP + H+ + Pyridoxine phosphate | cytosol | 2.7.1.-, 2.7.1.35 | 1350466_._4_._peg_._2734 | -
rxn01807_c: ATP:pyridoxal 5'-phosphotransferase | ATP + PM <=> ADP + H+ + Pyridoxamine phosphate | cytosol | 2.7.1.35 | 1350466_._4_._peg_._2734 | -
rxn03445_c: O-Phospho-4-hydroxy-L-threonine:2-oxoglutarate aminotransferase | 2-Oxoglutarate + 4-(Phosphonooxy)-threonine <=> L-Glutamate + 2-Oxo-3-hydroxy-4-phosphobutanoate | cytosol | 2.6.1.52 | 1350466_._4_._peg_._2413 | -
rxn05144_c: Pyridoxal 5-phosphate synthase | L-Glutamine + Glyceraldehyde3-phosphate + D-Ribulose5-phosphate => 3 H2O + Phosphate + Pyridoxal phosphate + L-Glutamate + H+ | cytosol | - | - | -

Genes: 1350466_._4_._peg_._2936, 1350466_._4_._peg_._2734, 1350466_._4_._peg_._1421, 1350466_._4_._peg_._2413